1886.0 (lanl/friendlyNets): Propanoate metabolism
Organism: Streptomyces albidoflavus
7 reactions and 16 genes.
The model file names no subsystems; reactions are grouped by the subsystem or pathway that their identifiers have in BiGG, VMH, KEGG or MetaCyc, so a group may be only a fragment of its pathway.

reaction | equation | compartment | EC | gene rule | PMID
(2S,3R)-3-hydroxybutane-1,2,3-tricarboxylate pyruvate-lyase (succinate-forming) | Methylisocitrate <-> Pyruvate + Succinate | cytosol | 4.1.3.30 | QXQ28430.1 | -
Propionyladenylate:CoA propionyltransferase | Propionyladenylate + CoA -> AMP + H+ + Propionyl-CoA | cytosol | 6.2.1.1, 6.2.1.17 | QXQ24415.1 or QXQ28004.1 or QXQ26143.1 | -
propanoyl-CoA:oxaloacetate C-propanoyltransferase (thioester-hydrolysing, 1-carboxyethyl-forming) | H2O + Oxaloacetate + Propionyl-CoA -> 2-Methylcitrate + CoA + H+ | cytosol | 2.3.3.5, 4.1.3.31 | QXQ28429.1 | -
2-Hydroxybutane-1,2,3-tricarboxylate hydro-lyase | 2-Methylcitrate <-> cis-2-Methylaconitate + H2O | cytosol | 4.2.1.79 | QXQ28431.1 | -
propanoyl-CoA:phosphate propanoyltransferase | Phosphate + Propionyl-CoA <-> Propionyl phosphate + CoA | cytosol | 2.3.1.-, 2.3.1.222, 2.3.1.8 | QXQ27302.1 | -
Propane-1,3-diol:NAD+ 1-oxidoreductase | Propanal + NADH + H+ <-> Optal + NAD | cytosol | 1.1.1.1, 1.1.1.202 | QXQ28873.1 or QXQ24753.1 or QXQ23299.1 or QXQ27949.1 or QXQ28620.1 or QXQ25454.1 or QXQ28713.1 or QXQ24941.1 or QXQ23495.1 | -
2-oxobutanoate:ferredoxin 2-oxidoreductase (CoA-propanoylating) | CoA + 2-Oxobutyrate + 2 Oxidizedferredoxin -> CO2 + H+ + Propionyl-CoA + 2 Reducedferredoxin | cytosol | 1.2.7.1, 1.2.7.2 | - | -